189426.0 (lanl/friendlyNets): Pentose and glucuronate interconversions
Organism: Paenibacillus odorifer
20 reactions and 23 genes.
The model file names no subsystems; reactions are grouped by the subsystem or pathway that their identifiers have in BiGG, VMH, KEGG or MetaCyc, so a group may be only a fragment of its pathway.

1. ATP:D-ribulose 5-phosphotransferase, EC 2.7.1.16, 2.7.1.47
   D-Ribulose + ATP => ADP + H+ + D-Ribulose5-phosphate  (cytosol)
   Genes: AIQ74460.1

2. 5-Dehydro-4-deoxy-D-glucuronate ketol-isomerase, EC 5.3.1.17
   5-Dehydro-4-deoxy-D-glucuronate <=> 2,5-Diketo-3-deoxy-D-gluconate  (cytosol)
   Genes: AIQ74978.1

3. 2-Dehydro-3-deoxy-D-gluconate:NAD+ 5-oxidoreductase, EC 1.1.1.125, 1.1.1.127
   2-keto-3-deoxygluconate + NAD <=> NADH + H+ + 2,5-Diketo-3-deoxy-D-gluconate  (cytosol)
   Genes: AIQ74980.1

4. D-xylose aldose-ketose-isomerase, EC 5.3.1.5
   Xylose <=> D-Lyxulose  (cytosol)
   Genes: AIQ76556.1

5. ATP:D-xylulose 5-phosphotransferase, EC 2.7.1.17
   D-Lyxulose + ATP => D-Xylulose5-phosphate + ADP + H+  (cytosol)
   Genes: AIQ76555.1

6. L-ribulose-5-phosphate 4-epimerase, EC 5.1.3.4
   L-ribulose-5-phosphate <=> D-Xylulose5-phosphate  (cytosol)
   Genes: AIQ74461.1

7. UTP:alpha-D-glucose-1-phosphate uridylyltransferase, EC 2.7.7.9
   UTP + Glucose-1-phosphate => PPi + UDP-glucose  (cytosol)
   Genes: AIQ72608.1 or AIQ72308.1 or AIQ76769.1

8. UDP-glucose:NAD+ 6-oxidoreductase, EC 1.1.1.22
   H2O + 2 NAD + UDP-glucose <=> UDPglucuronate + 2 NADH + 3 H+  (cytosol)
   Genes: AIQ72619.1

9. D-Galacturonate aldose-ketose-isomerase, EC 5.3.1.12
   D-Galacturonate <=> D-Tagaturonate  (cytosol)
   Genes: AIQ71938.1

10. D-Altronate:NAD+ 3-oxidoreductase, EC 1.1.1.58
   D-Altronate + NAD <=> NADH + H+ + D-Tagaturonate  (cytosol)
   Genes: AIQ71940.1

11. D-Galacturonate aldose-ketose-isomerase, EC 5.3.1.12
   galacturonate <=> D-Tagaturonate  (cytosol)
   Genes: AIQ71938.1

12. ATP:L-xylulose 1-phosphotransferase, EC 2.7.1.5
   L-Lyxulose + ATP => L-Xylulose 1-phosphate + ADP + H+  (cytosol)
   Genes: AIQ74876.1 or AIQ73757.1 or AIQ73144.1

13. D-altronate hydro-lyase (2-dehydro-3-deoxy-D-gluconate-forming), EC 4.2.1.7
   D-Altronate => H2O + 2-keto-3-deoxygluconate  (cytosol)
   Genes: AIQ71941.1

14. D-Mannonate:NAD+ 5-oxidoreductase, EC 1.1.1.57
   D-Mannonate + NAD <=> D-Fructuronate + NADH + H+  (cytosol)
   Genes: AIQ74292.1 or AIQ75833.1

15. D-glucuronate aldose-ketose-isomerase, EC 5.3.1.12
   Glucuronate <=> D-Fructuronate  (cytosol)
   Genes: AIQ71938.1

16. L-Arabitol:NADP+ 1-oxidoreductase, EC 1.1.1.21
   L-Lyxitol + NADP <=> NADPH + H+ + L-Arabinose  (cytosol)
   Genes: AIQ76227.1

17. L-Arabinose aldose-ketose-isomerase, EC 5.3.1.4
   L-Arabinose <=> L-Ribulose  (cytosol)
   Genes: AIQ74462.1

18. ATP:L-ribulose 5-phosphotransferase, EC 2.7.1.16
   ATP + L-Ribulose => ADP + H+ + L-ribulose-5-phosphate  (cytosol)
   Genes: AIQ74460.1

19. D-mannonate hydro-lyase, EC 4.2.1.8
   D-Mannonate => H2O + 2-keto-3-deoxygluconate  (cytosol)
   Genes: AIQ75834.1

20. L-lyxose aldose-ketose-isomerase, EC 5.3.1.-
   L-Lyxulose <=> L-Lyxose  (cytosol)
   Genes: AIQ74875.1 or AIQ73758.1

Genes: AIQ72619.1, AIQ76555.1, AIQ74461.1, AIQ74460.1, AIQ74978.1, AIQ74462.1, AIQ76556.1, AIQ72608.1, AIQ72308.1, AIQ76769.1, AIQ74980.1, AIQ71938.1, AIQ71940.1, AIQ74876.1, AIQ73757.1, AIQ73144.1, AIQ71941.1, AIQ74292.1, AIQ75833.1, AIQ76227.1, AIQ75834.1, AIQ74875.1, AIQ73758.1